One subsystem of AGORA2 Enterococcus faecium VRE 108, a genome-scale metabolic model of Enterococcus faecium VRE 108, version 2.01: 4 reactions and 2 genes.

reaction | equation | compartment | EC | gene rule | PMID
Glycochenodeoxycholate hydrolysis by bile salt hydrolase (EC 3.5.1.24) | glycochenodeoxycholate + Water -> chenodeoxycholate + Glycine + proton | extracellular space | - | 1157472.3.1437.peg or 1157472.3.1500.peg | -
Glycocholate hydrolysis by bile salt hydrolase (EC 3.5.1.24) | glycocholate + Water -> Cholate + Glycine + proton | extracellular space | - | 1157472.3.1437.peg or 1157472.3.1500.peg | -
Taurochenodeoxycholate hydrolysis by bile salt hydrolase (EC 3.5.1.24, EC 3.5.1.74) | Water + taurochenodeoxycholate -> chenodeoxycholate + proton + Taurine | extracellular space | - | 1157472.3.1437.peg or 1157472.3.1500.peg | -
Taurocholate hydrolysis by bile salt hydrolase (EC 3.5.1.24) | Water + taurocholate -> Cholate + proton + Taurine | extracellular space | - | 1157472.3.1437.peg or 1157472.3.1500.peg | -

Genes: 1157472.3.1437.peg, 1157472.3.1500.peg

Subsystem: Bile acid metabolism